One subsystem of The Consensus Genome-Scale Metabolic Model of Yeast (hongzhonglu/digital_cell_course), a genome-scale metabolic model of Saccharomyces cerevisiae S288C: 28 reactions and 1 gene.

1. ADP/ATP transporter
   ADP [peroxisome] + ATP [cytoplasm] + H+ [peroxisome] → ADP [cytoplasm] + ATP [peroxisome] + H+ [cytoplasm]
   Genes: ANT1

2. AMP/ATP transporter
   AMP [peroxisome] + ATP [cytoplasm] + H+ [peroxisome] → AMP [cytoplasm] + ATP [peroxisome] + H+ [cytoplasm]
   Genes: ANT1

3. 4-hydroxy-2-oxoglutarate transport
   4-hydroxy-2-oxoglutarate [cytoplasm] ⇌ 4-hydroxy-2-oxoglutarate [peroxisome]

4. acetylcarnitine transport
   O-acetylcarnitine [peroxisome] → O-acetylcarnitine [cytoplasm]

5. AKG transporter, peroxisome
   2-oxoglutarate [cytoplasm] ⇌ 2-oxoglutarate [peroxisome]

6. aspartate-glutamate transporter
   L-aspartate [cytoplasm] + L-glutamate [peroxisome] ⇌ L-aspartate [peroxisome] + L-glutamate [cytoplasm]

7. carnitine transport
   (R)-carnitine [cytoplasm] → (R)-carnitine [peroxisome]

8. carnitine-acetylcarnitine carrier
   (R)-carnitine [cytoplasm] + O-acetylcarnitine [peroxisome] → (R)-carnitine [peroxisome] + O-acetylcarnitine [cytoplasm]

9. CO2 transport
   CO2 [cytoplasm] ⇌ CO2 [peroxisome]

10. coenzyme A transport
   CoA [peroxisome] ⇌ CoA [cytoplasm]

11. diphosphate transport
   diphosphate [cytoplasm] ⇌ diphosphate [peroxisome]

12. fatty acid transport
   octanoate [cytoplasm] ⇌ octanoate [peroxisome]

13. glyoxylate transport
   glyoxylate [cytoplasm] ⇌ glyoxylate [peroxisome]

14. H+ diffusion
   H+ [cytoplasm] ⇌ H+ [peroxisome]

15. L-erythro-4-hydroxyglutamate transport
   erythro-4-hydroxy-L-glutamic acid [cytoplasm] ⇌ erythro-4-hydroxy-L-glutamic acid [peroxisome]

16. NMN transport
   NMN [cytoplasm] ⇌ NMN [peroxisome]

17. O2 transport
   oxygen [cytoplasm] ⇌ oxygen [peroxisome]

18. oxidized thioredoxin transport
   TRX1 disulphide [cytoplasm] ⇌ TRX1 disulphide [peroxisome]

19. reduced thioredoxin transport
   TRX1 [cytoplasm] ⇌ TRX1 [peroxisome]

20. tyrosine transport
   L-tyrosine [cytoplasm] ⇌ L-tyrosine [peroxisome]

21. water diffusion
   H2O [cytoplasm] ⇌ H2O [peroxisome]

22. butyrate (n-C4:0) transport, cytoplasm-peroxisome
   butyrate [cytoplasm] ⇌ butyrate [peroxisome]

23. hexanoate (n-C6:0) transport, cytoplasm-peroxisome
   hexanoate [cytoplasm] ⇌ hexanoate [peroxisome]

24. 3-(4-hydroxyphenyl)pyruvate transport
   3-(4-hydroxyphenyl)pyruvate [cytoplasm] + H+ [cytoplasm] ⇌ 3-(4-hydroxyphenyl)pyruvate [peroxisome] + H+ [peroxisome]
   Note: added after Gapfilling (PR #185); seed:rxn09802; unknown transporter

25. propionate transport, cytosol
   propionate [peroxisome] ⇌ propionate [cytoplasm]
   Note: added for FA ester pathways (PR #190)

26. citrate/isocitrate antiport
   citrate [cytoplasm] + isocitrate [peroxisome] ⇌ citrate [peroxisome] + isocitrate [cytoplasm]

27. citrate/malate antiport
   (S)-malate [cytoplasm] + citrate [peroxisome] ⇌ (S)-malate [peroxisome] + citrate [cytoplasm]

28. malate/oxaloacetate shuttle
   (S)-malate [peroxisome] + oxaloacetate [cytoplasm] ⇌ (S)-malate [cytoplasm] + oxaloacetate [peroxisome]

Subsystem: Transport [c, p]